Thiamine metabolism in Helicobacter pylori (strain P12)
Subsystem of Path2Models BMID000000142024, a genome-scale metabolic model of Helicobacter pylori (strain P12). It holds 7 reactions and 5 genes.
The model assigns no subsystems; reactions are grouped by the KEGG pathway of their KEGG reaction, so a group may be only a fragment of its pathway. Arrows are two-way because the pipeline did not curate directions.

reaction | equation | compartment | EC | gene rule | PMID
ATP:thiamine-diphosphate phosphotransferase | Thiamin triphosphate + ADP <-> ATP + Thiamine diphosphate | intracellular | 2.7.4.15, 2.7.6.2 | HPP12_1257 | -
ATP:thiamine diphosphotransferase | H(+) + AMP + Thiamine diphosphate <-> ATP + Thiamine | intracellular | 2.7.6.2 | HPP12_1257 | -
Thiamin hydrolase | H2O + Thiamine <-> H(+) + 4-amino-5-hydroxymethyl-2-methylpyrimidine + 5-(2-hydroxyethyl)-4-methylthiazole | intracellular | 3.5.99.2 | HPP12_1253 | -
Thiamin-triphosphate phosphohydrolase | Thiamin triphosphate + H2O <-> H(+) + Thiamine diphosphate + phosphate | intracellular | 3.6.1.28 | HPP12_1257 | -
L-cysteine:[ThiI] sulfurtransferase | L-cysteine zwitterion + [Enzyme]-cysteine <-> L-alanine zwitterion + [Enzyme]-S-sulfanylcysteine | intracellular | 2.8.1.7 | HPP12_0221 | -
1-Deoxy-D-xylulose-5-phosphate pyruvate-lyase (carboxylating) | H(+) + pyruvate + D-glyceraldehyde 3-phosphate <-> CO(2) + 1-deoxy-D-xylulose 5-phosphate(2-) | intracellular | 2.2.1.7 | HPP12_0348 or MetaCyc_GJ8D_359_MONOMER | -
2-(2-carboxy-4-methylthiazol-5-yl)ethyl phosphate isomerase | 2-(2-carboxy-4-methylthiazol-5-yl)ethyl phosphate <-> (R,Z)- 2-(2-carboxy-4-methylthiazol-5(2H)-ylidene)ethyl phosphate | intracellular | 5.3.99.10 | - | -